# Glycine, serine and threonine metabolism - Klebsiella michiganensis HKOPL1
KEGG pathway koy00260
Organism: Klebsiella michiganensis HKOPL1 (Prokaryotes > Bacteria > Enterobacteria > Klebsiella)
Derived from the reference map by orthology, which does not show that the pathway is active here.
Class: Metabolism > Amino acid metabolism

Serine is derived from 3-phospho-D-glycerate, an intermediate of glycolysis, and glycine is derived from serine. Threonine is an essential amino acid, which animals cannot synthesize. In bacteria and plants, threonine is derived from aspartate.

[Serine biosynthesis, glycerate-3P => serine (module M00020, complete in this genome)]
1) 3-Phospho-D-glycerate <=> 3-Phosphonooxypyruvate. 3-Phospho-D-glycerate + NAD+ <=> 3-Phosphonooxypyruvate + NADH + H+ (R01513, EC 1.1.1.95). Catalysed by D-3-phosphoglycerate dehydrogenase / 2-oxoglutarate reductase: J415_04610, J415_07255, J415_16610, J415_23465.
2) 3-Phosphonooxypyruvate <=> O-Phospho-L-serine. O-Phospho-L-serine + 2-Oxoglutarate <=> 3-Phosphonooxypyruvate + L-Glutamate (R04173, EC 2.6.1.52). Catalysed by phosphoserine aminotransferase: J415_21605.
3) O-Phospho-L-serine => L-Serine. O-Phospho-L-serine + H2O <=> L-Serine + Orthophosphate (R00582, EC 3.1.3.3). Catalysed by phosphoserine phosphatase: serB (J415_27400).

[Betaine biosynthesis, choline => betaine (module M00555, complete in this genome)]
1) Choline => Betaine aldehyde. Choline + Acceptor <=> Betaine aldehyde + Reduced acceptor (R01025, EC 1.1.99.1). Catalysed by choline dehydrogenase: J415_23730.
2) Betaine aldehyde => Betaine. Betaine aldehyde + NAD+ + H2O <=> Betaine + NADH + 2 H+ (R02565, EC 1.2.1.8). Catalysed by betaine-aldehyde dehydrogenase: J415_23725. Alternatively: Betaine aldehyde + NADP+ + H2O <=> Betaine + NADPH + 2 H+ (R02566, EC 1.2.1.8). Catalysed by betaine-aldehyde dehydrogenase: J415_23725.

[Glycine cleavage system (module M00621, complete in this genome)]
1) Glycine + Lipoylprotein <=> [Protein]-S8-aminomethyldihydrolipoyllysine + CO2 (R03425, EC 1.4.4.2). Catalysed by glycine cleavage system P protein (glycine dehydrogenase): J415_07305.
2) [Protein]-S8-aminomethyldihydrolipoyllysine + Tetrahydrofolate <=> Dihydrolipoylprotein + 5,10-Methylenetetrahydrofolate + Ammonia (R04125, EC 2.1.2.10). Catalysed by glycine cleavage system T protein (aminomethyltransferase): gcvT (J415_07295).
3) Dihydrolipoylprotein => Lipoylprotein. Dihydrolipoylprotein + NAD+ <=> Lipoylprotein + NADH + H+ (R03815, EC 1.8.1.4). Catalysed by dihydrolipoyl dehydrogenase: J415_17150, J415_26655.
4) From the substrate of step 2: Glycine + Tetrahydrofolate => Ammonia + 5,10-Methylenetetrahydrofolate. Glycine + Tetrahydrofolate + NAD+ <=> 5,10-Methylenetetrahydrofolate + Ammonia + CO2 + NADH + H+ (R01221, EC 1.4.1.27). Catalysed by glycine cleavage system P protein (glycine dehydrogenase): J415_07305; dihydrolipoyl dehydrogenase: J415_17150, J415_26655; glycine cleavage system T protein (aminomethyltransferase): gcvT; glycine cleavage system H protein: J415_07300.

[Cysteine biosynthesis, homocysteine + serine => cysteine (module M00338, complete in this genome)]
1) L-Serine + L-Homocysteine => L-Cystathionine. L-Serine + L-Homocysteine <=> L-Cystathionine + H2O (R01290, EC 4.2.1.22). Catalysed by cystathionine beta-synthase: J415_06970.
2) L-Cystathionine <=> L-Cysteine. L-Cystathionine + H2O <=> L-Cysteine + Ammonia + 2-Oxobutanoate (R01001, EC 4.4.1.1). Catalysed by cystathionine gamma-lyase: J415_06965.

[Threonine biosynthesis, aspartate => homoserine => threonine (module M00018, partly present)]
1) L-Aspartate => 4-Phospho-L-aspartate. ATP + L-Aspartate <=> ADP + 4-Phospho-L-aspartate (R00480, EC 2.7.2.4). Catalysed by aspartate kinase: J415_01585; bifunctional aspartokinase / homoserine dehydrogenase 1: thrA (J415_27325); bifunctional aspartokinase / homoserine dehydrogenase 2: metL (J415_02430).
2) 4-Phospho-L-aspartate => L-Aspartate 4-semialdehyde. L-Aspartate 4-semialdehyde + Orthophosphate + NADP+ <=> 4-Phospho-L-aspartate + NADPH + H+ (R02291, EC 1.2.1.11). Catalysed by aspartate-semialdehyde dehydrogenase: J415_05020, J415_18365.
3) L-Aspartate 4-semialdehyde <=> L-Homoserine. L-Homoserine + NAD+ <=> L-Aspartate 4-semialdehyde + NADH + H+ (R01773, EC 1.1.1.3). Catalysed by bifunctional aspartokinase / homoserine dehydrogenase 1: thrA; bifunctional aspartokinase / homoserine dehydrogenase 2: metL. Alternatively: L-Homoserine + NADP+ <=> L-Aspartate 4-semialdehyde + NADPH + H+ (R01775, EC 1.1.1.3). Catalysed by bifunctional aspartokinase / homoserine dehydrogenase 1: thrA; bifunctional aspartokinase / homoserine dehydrogenase 2: metL.
4) L-Homoserine => O-Phospho-L-homoserine. Reaction R01771. No gene is listed for this step.
5) O-Phospho-L-homoserine => L-Threonine. O-Phospho-L-homoserine + H2O <=> L-Threonine + Orthophosphate (R01466, EC 4.2.3.1). Catalysed by threonine synthase: J415_27310.

[Further reactions]
- L-Aspartate 4-semialdehyde => L-2,4-Diaminobutanoate. L-Glutamate + L-Aspartate 4-semialdehyde <=> 2-Oxoglutarate + L-2,4-Diaminobutanoate (R06977, EC 2.6.1.76). Catalysed by diaminobutyrate-2-oxoglutarate transaminase: J415_17290.
- Glycine <=> L-Serine. 5,10-Methylenetetrahydrofolate + Glycine + H2O <=> Tetrahydrofolate + L-Serine (R00945, EC 2.1.2.1). Catalysed by glycine hydroxymethyltransferase: glyA (J415_10035).
- L-Serine => Pyruvate. L-Serine <=> Pyruvate + Ammonia (R00220, EC 4.3.1.17, 4.3.1.19). Catalysed by L-serine dehydratase: J415_08460, J415_14000, J415_17020; threonine dehydratase: J415_02280, J415_12985.
- L-2,4-Diaminobutanoate => 1,3-Diaminopropane. L-2,4-Diaminobutanoate <=> 1,3-Diaminopropane + CO2 (R07650, EC 4.1.1.86). Catalysed by L-2,4-diaminobutyrate decarboxylase: J415_17295.
- L-Threonine <=> Glycine. L-Threonine <=> Glycine + Acetaldehyde (R00751, EC 4.1.2.48). Catalysed by threonine aldolase: J415_21825.
- Glycine <=> L-2-Amino-3-oxobutanoic acid. Acetyl-CoA + Glycine <=> CoA + L-2-Amino-3-oxobutanoic acid (R00371, EC 2.3.1.29). Catalysed by glycine C-acetyltransferase: J415_03905.
- Aminoacetone => Methylglyoxal. Aminoacetone + H2O + Oxygen <=> Methylglyoxal + Ammonia + Hydrogen peroxide (R02529, EC 1.4.3.21). Catalysed by primary-amine oxidase: tynA (J415_18220).
- Glycine <=> L-Allothreonine. L-Allothreonine <=> Glycine + Acetaldehyde (R06171, EC 4.1.2.48). Catalysed by threonine aldolase: J415_21825.
- L-Allothreonine => L-2-Amino-3-oxobutanoic acid. L-Allothreonine + NADP+ <=> L-2-Amino-3-oxobutanoic acid + NADPH + H+ (R10851, EC 1.1.1.381). Catalysed by 3-hydroxy acid dehydrogenase / malonic semialdehyde reductase: J415_16095.
- L-Threonine => 2-Oxobutanoate. L-Threonine <=> 2-Oxobutanoate + Ammonia (R00996, EC 4.3.1.19). Catalysed by threonine dehydratase: J415_02280, J415_12985.
- L-Threonine => L-2-Amino-3-oxobutanoic acid. L-Threonine + NAD+ <=> L-2-Amino-3-oxobutanoic acid + NADH + H+ (R01465, EC 1.1.1.103). Catalysed by threonine 3-dehydrogenase: tdh (J415_03910).
- L-Serine <=> D-Serine (R00589, EC 5.1.1.10). Catalysed by amino-acid racemase: J415_07975.
- D-Serine <=> Pyruvate. D-Serine <=> Pyruvate + Ammonia (R00221, EC 4.3.1.18). Catalysed by D-serine dehydratase: J415_03280.
- L-Serine => L-Cysteine. L-Serine + Hydrogen sulfide <=> L-Cysteine + H2O (R00891, EC 4.2.1.22). Catalysed by cystathionine beta-synthase: J415_06970.
- L-Serine => Phosphatidylserine. CDP-diacylglycerol + L-Serine <=> CMP + Phosphatidylserine (R01800, EC 2.7.8.8). Catalysed by CDP-diacylglycerol---serine O-phosphatidyltransferase: pssA (J415_09835).
- L-Serine => L-Tryptophan. L-Serine + Indoleglycerol phosphate <=> L-Tryptophan + D-Glyceraldehyde 3-phosphate + H2O (R02722, EC 4.2.1.20). Catalysed by tryptophan synthase alpha chain: trpA (J415_19295); tryptophan synthase beta chain: J415_19290.
- D-Glycerate <=> Hydroxypyruvate. D-Glycerate + NAD+ <=> Hydroxypyruvate + NADH + H+ (R01388, EC 1.1.1.81). Catalysed by glyoxylate/hydroxypyruvate/2-ketogluconate reductase: J415_04195; glyoxylate/hydroxypyruvate reductase: J415_09440, ghrA (J415_20440).
- D-Glycerate <=> Hydroxypyruvate. D-Glycerate + NADP+ <=> Hydroxypyruvate + NADPH + H+ (R01392, EC 1.1.1.79, 1.1.1.81). Catalysed by glyoxylate/hydroxypyruvate/2-ketogluconate reductase: J415_04195; glyoxylate/hydroxypyruvate reductase: J415_09440, ghrA.
- D-Glycerate => 2-Phospho-D-glycerate. D-Glycerate + ATP <=> 2-Phospho-D-glycerate + ADP (R08572, EC 2.7.1.165). Catalysed by glycerate 2-kinase: J415_06305, J415_07660, J415_08525.
- 2-Phospho-D-glycerate <=> 3-Phospho-D-glycerate (R01518, EC 5.4.2.11, 5.4.2.12). Catalysed by 2,3-bisphosphoglycerate-dependent phosphoglycerate mutase: gpmA (J415_22765); 2,3-bisphosphoglycerate-independent phosphoglycerate mutase: J415_03930; 2,3-bisphosphoglycerate-dependent phosphoglycerate mutase: J415_18300, J415_27365.

[Compounds on the reference map, across all species]
CO2; Ammonia; Pyruvate; Glycine; Glyoxylate; L-Aspartate; L-Serine; L-Tryptophan; L-Cysteine; Tetrahydrofolate; 2-Oxobutanoate; Choline; 5,10-Methylenetetrahydrofolate; Hydroxypyruvate; L-Threonine; 3-Phospho-D-glycerate; Sarcosine; D-Glycerate; L-Homoserine; Creatine; 5-Aminolevulinate; L-Aspartate 4-semialdehyde; Methylglyoxal; Betaine aldehyde; Guanidinoacetate; 2-Phospho-D-glycerate; Betaine; D-Serine; 1,3-Diaminopropane; O-Phospho-L-serine; N,N-Dimethylglycine; O-Phospho-L-homoserine; [Protein]-S8-aminomethyldihydrolipoyllysine; Aminoacetone; Lipoylprotein; L-Cystathionine; Phosphatidylserine; Dihydrolipoylprotein; 4-Phospho-L-aspartate; (R)-1-Aminopropan-2-ol; 3-Phosphonooxypyruvate; L-2,4-Diaminobutanoate; L-2-Amino-3-oxobutanoic acid; L-Allothreonine; Ectoine; N(gamma)-Acetyldiaminobutyrate; 5-Hydroxyectoine; N(alpha)-Acetyl-L-2,4-diaminobutyrate; (2S,3S)-2-Acetamido-3-hydroxy-4-aminobutyrate; 4-Amino-L-allothreonine

[Modules complete in this genome]
- Serine biosynthesis, glycerate-3P => serine (M00020)
- Cysteine biosynthesis, homocysteine + serine => cysteine (M00338)
- Betaine biosynthesis, choline => betaine (M00555)
- Glycine cleavage system (M00621)

[Related pathways]
- Glycolysis / Gluconeogenesis; Citrate cycle (TCA cycle); Purine metabolism; Alanine, aspartate and glutamate metabolism; Cysteine and methionine metabolism; Valine, leucine and isoleucine biosynthesis; Lysine biosynthesis; Arginine and proline metabolism; Cyanoamino acid metabolism; D-Amino acid metabolism; Glycerophospholipid metabolism; Sphingolipid metabolism; Pyruvate metabolism; Glyoxylate and dicarboxylate metabolism; Propanoate metabolism; Methane metabolism; Porphyrin metabolism; Sulfur metabolism
